One subsystem of iTM686_biofuels.sbml3 (SystemsBioinformatics/cbmpy), a genome-scale metabolic model of Synechocystis sp. PCC 6803: 6 reactions and 6 genes.

reaction | equation | compartment | EC | gene rule | PMID
phosphoglucosamine mutase | D-Glucosamine 1-phosphate <=> D-Glucosamine 6-phosphate | cytosol | 5.4.2.10 | sll0726 or sll1758 | -
glucosamine-1-phosphate N-acetyltransferase | Acetyl-CoA + D-Glucosamine 1-phosphate => H+ + CoA + N-Acetyl-D-glucosamine 1-phosphate | cytosol | 2.3.1.157 | sll0899 | -
UDP-N-acetylglucosamine diphosphorylase | H+ + UTP + N-Acetyl-D-glucosamine 1-phosphate => Diphosphate + UDP-N-acetyl-D-glucosamine | cytosol | 2.7.7.23 | sll0899 | -
UDP-N-acetylglucosamine 1-carboxyvinyltransferase | Phosphoenolpyruvate + UDP-N-acetyl-D-glucosamine => Phosphate + UDP-N-acetyl-3-O-(1-carboxyvinyl)-D-glucosamine | cytosol | 2.5.1.7 | slr0017 | -
UDP-N-acetylenolpyruvoylglucosamine reductase | H+ + NADPH + UDP-N-acetyl-3-O-(1-carboxyvinyl)-D-glucosamine => NADP+ + UDP-N-acetylmuramate | cytosol | 1.1.1.158 | slr1424 | -
UDP-N-acetyl-D-glucosamine 2-epimerase (Hydrolysis) | H2O + UDP-N-acetyl-D-glucosamine <=> H+ + UDP + N-Acetyl-D-mannosamine | cytosol | 5.1.3.14 | slr0624 | -

Genes: sll0726, sll1758, sll0899, slr0017, slr0624, slr1424

Subsystem: Aminosugars metabolism